Cysteine and methionine metabolism in Lawsonella clevelandensis
Subsystem of 1528099.142 (emmamglass/ProbioticsAndWomensHealth), a genome-scale metabolic model of Lawsonella clevelandensis. It holds 12 reactions and 15 genes.
The model file names no subsystems; reactions are grouped by the subsystem or pathway that their identifiers have in BiGG, VMH, KEGG or MetaCyc, so a group may be only a fragment of its pathway.
Gene identifiers with a prefix, such as cbq:AL705_07105, appear to be sequence matches in KEGG and can belong to other species.

1. (R)-2-hydroxyacid:NAD+ oxidoreductase (rxn04934_c), EC 1.1.1.272, 1.1.1.337
   (2R)-3-Sulfolactate + NAD <-> NADH + 3-Sulfopyruvate + H+  (cytosol)
   Genes: cbq:AL705_07105

2. 3-Mercaptopyruvate:cyanide sulfurtransferase (rxn02229_c), EC 2.8.1.2
   Mercaptopyruvate + Sulfite <-> Pyruvate + H2S2O3  (cytosol)
   Genes: cbq:AL705_05525 or cbq:AL705_06355

3. Homoserine O-Succinyltransferase (rxn33981_c), EC 2.3.1.46
   L-Homoserine + Succinyl-CoA -> O-Succinyl-L-homoserine + CoA  (cytosol)
   Genes: cbq:AL705_06265

4. Acetyl-CoA:L-homoserine O-acetyltransferase (rxn01303_c), EC 2.3.1.31
   Acetyl-CoA + L-Homoserine -> O-Acetyl-L-homoserine + CoA  (cytosol)
   Genes: cbq:AL705_06265

5. O-Acetyl-L-Homoserine:Hydrogen Sulfide S-(3-Amino-3-Carboxypropyl)Transferase (rxn35281_c), EC 2.5.1.49, 4.2.99.10
   H2S + O-Acetyl-L-homoserine -> Acetate + Homocysteine  (cytosol)
   Genes: cbq:AL705_06275 or cbq:AL705_06270

6. 5-Methyltetrahydrofolate:L-homocysteine S-methyltransferase (rxn35345_c), EC 2.1.1.13
   Homocysteine + 5-Methyltetrahydrofolate <-> L-Methionine + Tetrahydrofolate  (cytosol)
   Genes: daa:AKL17_2636 or mthn:4412656_01913

7. Methionine Adenosyltransferase (rxn28979_c), EC 2.5.1.6
   H2O + ATP + L-Methionine -> Phosphate + PPi + S-Adenosyl-L-methionine + H+  (cytosol)
   Genes: cbq:AL705_00375

8. DNA (cytosine-5-)-methyltransferase (rxn35283_c), EC 2.1.1.37
   DNA cytosine + S-Adenosyl-L-methionine <-> DNA 5-methylcytosine + S-Adenosyl-homocysteine + H+  (cytosol)
   Genes: ank:AnaeK_3948 or bbf:BBB_0114

9. ADENOSYLHOMOCYSTEINASE-RXN (rxn33400_c), EC 3.3.1.1
   H2O + S-Adenosyl-homocysteine <-> Homocysteine + Adenosine  (cytosol)
   Genes: cbq:AL705_06475

10. 5-Methyltetrahydropteroyltriglutamate---Homocysteine S-Methyltransferase (rxn35284_c), EC 2.1.1.14
   Homocysteine + 5-Methyltetrahydropteroyltri-L-glutamate -> L-Methionine + Tetrahydropteroyltri-L-glutamate  (cytosol)
   Genes: cbq:AL705_01680

11. Serine Acetyltransferase (rxn27109_c), EC 2.3.1.30
   Acetyl-CoA + L-Serine <-> CoA + O-Acetyl-L-serine  (cytosol)
   Genes: cbq:AL705_02005

12. Cysteine Synthase (rxn32343_c), EC 2.5.1.47, 2.5.1.65
   H2S + O-Acetyl-L-serine -> Acetate + L-Cysteine  (cytosol)
   Genes: cbq:AL705_02010